One subsystem of Model Exported from COBRA Toolbox (emilpaulitz/PCM), a genome-scale metabolic model of an organism or community that the file does not name: 4 reactions and 7 genes.

1. PRAM_GAR lygase, EC 6.3.4.13
   Adenosine 5-triphosphate + Glycine + 5-phospho-beta-D-ribosylaminium -> Adenosine 5-diphosphate + Orthophosphate + H+, proton + 5-phosphoribosylglycineamide  (chloroplast)
   Genes: LOC120091033 or lcl_NC_052359.1_prot_XP_038904752.1_789 or lcl_NC_052359.1_prot_XP_038904753.1_790
   KEGG R04144

2. 5-phosphoribosylamine:diphosphate phospho-alpha-D-ribosyltransferase (glutamate-amidating), EC 2.4.2.14
   Diphosphate, Pyrophosphate + Glutamate + 5-phospho-beta-D-ribosylaminium <-> H2O, water + Glutamine + 5-Phosphoribosyl 1-pyrophosphate  (chloroplast)
   Genes: LOC120088801 or lcl_NC_052358.1_prot_XP_038902169.1_1929

3. FGAM_L-glutamate amido-ligase, EC 6.3.5.3
   H2O, water + Adenosine 5-triphosphate + Glutamine + 5-phosphoribosyl-formylglycinamide -> Adenosine 5-diphosphate + Orthophosphate + Glutamate + H+, proton + 5-phosphoribosyl-N-formyl glycineamidine  (chloroplast)
   KEGG R04463

4. 2-Formamido-5-phospo-ribosyl acetamide cyclo-ligase, EC 6.3.3.1
   Adenosine 5-triphosphate + 5-phosphoribosyl-N-formyl glycineamidine -> Adenosine 5-diphosphate + Orthophosphate + H+, proton + 5-Aminoimidazole ribonucleotide  (chloroplast)
   Genes: LOC120092468 or lcl_NC_052360.1_prot_XP_038906488.1_94
   KEGG R04208

Subsystem: MetaCyc:5-aminoimidazole ribonucleotide biosynthesis I